Pseudomonas_aeruginosa_RSW15_SEED_model (liaochen1988/Source_code_for_Pseudomonas_Metabolomics_Paper): Tyrosine metabolism
Organism: Pseudomonas aeruginosa
14 reactions and 18 genes.
The model file names no subsystems; reactions are grouped by the subsystem or pathway that their identifiers have in BiGG, VMH, KEGG or MetaCyc, so a group may be only a fragment of its pathway.

- 2,4-Dihydroxyhept-2-enedioate → Pyruvate + 4-Oxobutanoate in the cytosol_0. rxn01203 (EC 4.1.2.-), encoded by fig|287.6645.peg.899.
- O2 + Homogentisate ⇌ H+ + 4-Maleylacetoacetate in the cytosol_0. Homogentisate:oxygen 1,2-oxidoreductase (decyclizing) (EC 1.13.11.5), encoded by fig|287.6645.peg.3603.
- NADH + O2 + H+ + 3-Hydroxyphenylacetate → H2O + NAD + Homoprotocatechuate in the cytosol_0. 3-Hydroxyphenylacetate,NADH:oxygen oxidoreductase (3-hydroxylating) (EC 1.14.13.3, 1.14.14.9), encoded by fig|287.6645.peg.940 or fig|287.6645.peg.3294.
- O2 + Homoprotocatechuate → H+ + 5-Carboxymethyl-2-hydroxymuconic semialdehyde in the cytosol_0. 3,4-Dihydroxyphenylacetate:oxygen 2,3-oxidoreductase (decyclizing) (EC 1.13.11.15), encoded by fig|287.6645.peg.903 or fig|287.6645.peg.903.
- H2O + NAD + 5-Carboxymethyl-2-hydroxymuconic semialdehyde → NADH + 2 H+ + 5-Carboxymethyl-2-hydroxymuconate in the cytosol_0. 5-carboxymethyl-2-hydroxymuconic-semialdehyde:NAD+ oxidoreductase (EC 1.1.1.312, 1.2.1.45, 1.2.1.60), encoded by fig|287.6645.peg.904.
- 5-Carboxymethyl-2-hydroxymuconate ⇌ 5-Carboxy-2-oxohept-3-enedioate in the cytosol_0. 5 Carboxymethyl 2 hydroxymuconate delta2 delta4 2 oxo delta3 isomerase (EC 5.3.3.10), encoded by fig|287.6645.peg.902.
- H+ + 5-Carboxy-2-oxohept-3-enedioate → CO2 + 2-Hydroxyhepta-2,4-dienedioate in the cytosol_0. 5-Oxopent-3-ene-1,2,5-tricarboxylate carboxy-lyase (EC 4.1.1.68), encoded by fig|287.6645.peg.906.
- 2-Hydroxyhepta-2,4-dienedioate → 2-Oxohept-3-enedioate in the cytosol_0. rxn02885 (EC 5.3.2.M1, 5.3.3.-), encoded by fig|287.6645.peg.905.
- H+ + L-Tyrosine → CO2 + Tyramine in the cytosol_0. L tyrosine carboxy lyase tyramine forming (EC 4.1.1.25, 4.1.1.28), encoded by fig|287.6645.peg.1394.
- 2,4-Dihydroxyhept-2-enedioate → H2O + 2-Oxohept-3-enedioate in the cytosol_0. rxn02883 (EC 4.2.1.-), encoded by fig|287.6645.peg.900.
- NADH + O2 + H+ + 4-Hydroxyphenylacetate → H2O + NAD + Homoprotocatechuate in the cytosol_0. 4-hydroxyphenylacetate,NADH:oxygen oxidoreductase (3-hydroxylating) (EC 1.14.13.3, 1.14.14.9), encoded by fig|287.6645.peg.3294 or fig|287.6645.peg.940.
- H+ + L-Dopa ⇌ CO2 + Dopamine in the cytosol_0. 3 4 Dihydroxy L phenylalanine carboxy lyase (EC 4.1.1.25, 4.1.1.28), encoded by fig|287.6645.peg.1394.
- O2 + Gentisate ⇌ H+ + Maleylpyruvate in the cytosol_0. Gentisate:oxygen 1,2-oxidoreductase (decyclizing) (EC 1.13.11.4), encoded by fig|287.6645.peg.3063.
- NAD + 3,4-Dihydroxyphenylethyleneglycol ⇌ NADH + H+ + 3,4-Dihydroxymandelaldehyde in the cytosol_0. 3,4-Dihydroxyphenylethyleneglycol:NAD+ oxidoreductase (EC 1.1.1.1), encoded by fig|287.6645.peg.3274 or fig|287.6645.peg.3621 or fig|287.6645.peg.3485 or fig|287.6645.peg.6099 or fig|287.6645.peg.6376 or fig|287.6645.peg.4508.